D-Glutamine and D-glutamate metabolism in Bacillus cereus (strain B4264)
Subsystem of Path2Models BMID000000141991, a genome-scale metabolic model of Bacillus cereus (strain B4264). It holds 7 reactions and 26 genes.
The model assigns no subsystems; reactions are grouped by the KEGG pathway of their KEGG reaction, so a group may be only a fragment of its pathway. Arrows are two-way because the pipeline did not curate directions.

reaction | equation | compartment | EC | gene rule | PMID
L-Glutamine amidohydrolase | H2O + L-glutamine zwitterion <=> NH4(+) + L-glutamate | intracellular | 1.4.1.13, 1.4.7.1, 3.5.1.2, 3.5.1.38, 4.3.3.6, 6.3.5.4, 6.3.5.5 | BCB4264_A0502 or BCB4264_A3142 or BCB4264_A3803 or MetaCyc_GI1K_15_MONOMER or MetaCyc_GI1K_532_MONOMER or MetaCyc_GI1K_3725_MONOMER or MetaCyc_GI1K_3954_MONOMER or MetaCyc_GI1K_499_MONOMER or MetaCyc_GI1K_1200_MONOMER or MetaCyc_GI1K_1751_MONOMER or MetaCyc_GI1K_2215_MONOMER or MetaCyc_GI1K_3116_MONOMER or MetaCyc_GI1K_3953_MONOMER | -
L-glutamate:NAD+ oxidoreductase (deaminating) | H2O + NAD(+) + L-glutamate <=> H(+) + NADH(2-) + NH4(+) + 2-oxoglutarate | intracellular | 1.4.1.2, 1.4.1.3, 1.4.1.4 | BCB4264_A1546 or BCB4264_A0535 or BCB4264_A1601 or MetaCyc_GI1K_1533_MONOMER | -
L-Glutamate:NADP+ oxidoreductase (deaminating) | H2O + NADP(+) + L-glutamate <=> H(+) + NH4(+) + 2-oxoglutarate + NADPH | intracellular | 1.4.1.13, 1.4.1.2, 1.4.1.3, 1.4.1.4 | BCB4264_A0535 or BCB4264_A1546 or BCB4264_A1601 or MetaCyc_GI1K_532_MONOMER | -
D-Glutamine amidohydrolase | NH4(+) + D-glutamate <=> D-glutamine + H2O | intracellular | 3.5.1.2, 3.5.1.35, 3.5.1.38 | BCB4264_A0502 or BCB4264_A3142 | -
glutamate racemase | L-glutamate <=> D-glutamate | intracellular | 5.1.1.3 | BCB4264_A0903 or BCB4264_A4603 or MetaCyc_GI1K_896_MONOMER or MetaCyc_GI1K_2444_MONOMER or MetaCyc_GI1K_4560_MONOMER | -
UDP-N-acetylmuramoyl-L-alanine:D-glutamate ligase(ADP-forming) | H(+) + ADP + phosphate + UDP-N-acetylmuramoyl-L-alanyl-D-glutamate(4-) <=> UDP-N-acetylmuramoyl-L-alaninate(3-) + ATP + D-glutamate | intracellular | 6.3.2.9 | BCB4264_A4013 or MetaCyc_GI1K_3979_MONOMER | -
UDP-N-acetylmuramate:L-alanine ligase (ADP-forming) | H(+) + UDP-N-acetylmuramoyl-L-alaninate(3-) + ADP + phosphate <=> ATP + L-alanine zwitterion + UDP-N-acetyl-alpha-D-muramate | intracellular | 6.3.2.8 | BCB4264_A4799 or MetaCyc_GI1K_4755_MONOMER | -

Genes: BCB4264_A1546, BCB4264_A0535, BCB4264_A1601, MetaCyc_GI1K_1533_MONOMER, BCB4264_A0502, BCB4264_A3142, BCB4264_A3803, MetaCyc_GI1K_15_MONOMER, MetaCyc_GI1K_532_MONOMER, MetaCyc_GI1K_3725_MONOMER, MetaCyc_GI1K_3954_MONOMER, MetaCyc_GI1K_499_MONOMER, MetaCyc_GI1K_1200_MONOMER, MetaCyc_GI1K_1751_MONOMER, MetaCyc_GI1K_2215_MONOMER, MetaCyc_GI1K_3116_MONOMER, MetaCyc_GI1K_3953_MONOMER, BCB4264_A4799, MetaCyc_GI1K_4755_MONOMER, BCB4264_A4013, MetaCyc_GI1K_3979_MONOMER, BCB4264_A0903, BCB4264_A4603, MetaCyc_GI1K_896_MONOMER, MetaCyc_GI1K_2444_MONOMER, MetaCyc_GI1K_4560_MONOMER